One subsystem of The Consensus Genome-Scale Metabolic Model of Yeast (hongzhonglu/digital_cell_course), a genome-scale metabolic model of Saccharomyces cerevisiae S288C: 188 reactions (part 1 of 2).

reaction | equation | compartment | EC | gene rule | PMID
inositol-P-ceramide B' (C24) [Golgi] SLIME rxn | inositol-P-ceramide B' (C24) [Golgi] -> 0.910264 inositol-P-ceramide backbone [Golgi] + 0.284483 C18:0 chain [cytoplasm] + 0.368644 C24:0 chain [cytoplasm] | several | - | - | -
lipid chain pseudoreaction | 0.00808584 C16:0 chain + 0.0237302 C16:1 chain + 0.00226632 C18:0 chain + 0.00870664 C18:1 chain -> lipid chain | cytoplasm | - | - | -
inositol-P-ceramide B' (C26) [Golgi] SLIME rxn | inositol-P-ceramide B' (C26) [Golgi] -> 0.938317 inositol-P-ceramide backbone [Golgi] + 0.284483 C18:0 chain [cytoplasm] + 0.396698 C26:0 chain [cytoplasm] | several | - | - | -
inositol-P-ceramide C (C24) [Golgi] SLIME rxn | inositol-P-ceramide C (C24) [Golgi] -> 0.926263 inositol-P-ceramide backbone [Golgi] + 0.284483 C18:0 chain [cytoplasm] + 0.368644 C24:0 chain [cytoplasm] | several | - | - | -
inositol-P-ceramide C (C26) [Golgi] SLIME rxn | inositol-P-ceramide C (C26) [Golgi] -> 0.954317 inositol-P-ceramide backbone [Golgi] + 0.284483 C18:0 chain [cytoplasm] + 0.396698 C26:0 chain [cytoplasm] | several | - | - | -
inositol-P-ceramide A (C24) [Golgi] SLIME rxn | inositol-P-ceramide A (C24) [Golgi] -> 0.894264 inositol-P-ceramide backbone [Golgi] + 0.284483 C18:0 chain [cytoplasm] + 0.368644 C24:0 chain [cytoplasm] | several | - | - | -
inositol-P-ceramide A (C26) [Golgi] SLIME rxn | inositol-P-ceramide A (C26) [Golgi] -> 0.922318 inositol-P-ceramide backbone [Golgi] + 0.284483 C18:0 chain [cytoplasm] + 0.396698 C26:0 chain [cytoplasm] | several | - | - | -
inositol-P-ceramide B (C24) [Golgi] SLIME rxn | inositol-P-ceramide B (C24) [Golgi] -> 0.910264 inositol-P-ceramide backbone [Golgi] + 0.284483 C18:0 chain [cytoplasm] + 0.368644 C24:0 chain [cytoplasm] | several | - | - | -
inositol-P-ceramide B (C26) [Golgi] SLIME rxn | inositol-P-ceramide B (C26) [Golgi] -> 0.938317 inositol-P-ceramide backbone [Golgi] + 0.284483 C18:0 chain [cytoplasm] + 0.396698 C26:0 chain [cytoplasm] | several | - | - | -
inositol-P-ceramide D (C24) [Golgi] SLIME rxn | inositol-P-ceramide D (C24) [Golgi] -> 0.942262 inositol-P-ceramide backbone [Golgi] + 0.284483 C18:0 chain [cytoplasm] + 0.368644 C24:0 chain [cytoplasm] | several | - | - | -
inositol-P-ceramide D (C26) [Golgi] SLIME rxn | inositol-P-ceramide D (C26) [Golgi] -> 0.970316 inositol-P-ceramide backbone [Golgi] + 0.284483 C18:0 chain [cytoplasm] + 0.396698 C26:0 chain [cytoplasm] | several | - | - | -
inositol phosphomannosylinositol phosphoceramide A (C24) [Golgi] SLIME rxn | inositol phosphomannosylinositol phosphoceramide A (C24) [Golgi] -> 1.29853 inositol phosphomannosylinositol phosphoceramide backbone [Golgi] + 0.284483 C18:0 chain [cytoplasm] + 0.368644 C24:0 chain [cytoplasm] | several | - | - | -
inositol phosphomannosylinositol phosphoceramide A (C26) [Golgi] SLIME rxn | inositol phosphomannosylinositol phosphoceramide A (C26) [Golgi] -> 1.32658 inositol phosphomannosylinositol phosphoceramide backbone [Golgi] + 0.284483 C18:0 chain [cytoplasm] + 0.396698 C26:0 chain [cytoplasm] | several | - | - | -
inositol phosphomannosylinositol phosphoceramide B' (C24) [Golgi] SLIME rxn | inositol phosphomannosylinositol phosphoceramide B' (C24) [Golgi] -> 1.31453 inositol phosphomannosylinositol phosphoceramide backbone [Golgi] + 0.284483 C18:0 chain [cytoplasm] + 0.368644 C24:0 chain [cytoplasm] | several | - | - | -
inositol phosphomannosylinositol phosphoceramide B' (C26) [Golgi] SLIME rxn | inositol phosphomannosylinositol phosphoceramide B' (C26) [Golgi] -> 1.34258 inositol phosphomannosylinositol phosphoceramide backbone [Golgi] + 0.284483 C18:0 chain [cytoplasm] + 0.396698 C26:0 chain [cytoplasm] | several | - | - | -
inositol phosphomannosylinositol phosphoceramide B (C24) [Golgi] SLIME rxn | inositol phosphomannosylinositol phosphoceramide B (C24) [Golgi] -> 1.31453 inositol phosphomannosylinositol phosphoceramide backbone [Golgi] + 0.284483 C18:0 chain [cytoplasm] + 0.368644 C24:0 chain [cytoplasm] | several | - | - | -
inositol phosphomannosylinositol phosphoceramide B (C26) [Golgi] SLIME rxn | inositol phosphomannosylinositol phosphoceramide B (C26) [Golgi] -> 1.34258 inositol phosphomannosylinositol phosphoceramide backbone [Golgi] + 0.284483 C18:0 chain [cytoplasm] + 0.396698 C26:0 chain [cytoplasm] | several | - | - | -
inositol phosphomannosylinositol phosphoceramide C (C24) [Golgi] SLIME rxn | inositol phosphomannosylinositol phosphoceramide C (C24) [Golgi] -> 1.33053 inositol phosphomannosylinositol phosphoceramide backbone [Golgi] + 0.284483 C18:0 chain [cytoplasm] + 0.368644 C24:0 chain [cytoplasm] | several | - | - | -
inositol phosphomannosylinositol phosphoceramide C (C26) [Golgi] SLIME rxn | inositol phosphomannosylinositol phosphoceramide C (C26) [Golgi] -> 1.35858 inositol phosphomannosylinositol phosphoceramide backbone [Golgi] + 0.284483 C18:0 chain [cytoplasm] + 0.396698 C26:0 chain [cytoplasm] | several | - | - | -
inositol phosphomannosylinositol phosphoceramide D (C24) [Golgi] SLIME rxn | inositol phosphomannosylinositol phosphoceramide D (C24) [Golgi] -> 1.34653 inositol phosphomannosylinositol phosphoceramide backbone [Golgi] + 0.284483 C18:0 chain [cytoplasm] + 0.368644 C24:0 chain [cytoplasm] | several | - | - | -
inositol phosphomannosylinositol phosphoceramide D (C26) [Golgi] SLIME rxn | inositol phosphomannosylinositol phosphoceramide D (C26) [Golgi] -> 1.37458 inositol phosphomannosylinositol phosphoceramide backbone [Golgi] + 0.284483 C18:0 chain [cytoplasm] + 0.396698 C26:0 chain [cytoplasm] | several | - | - | -
mannosylinositol phosphorylceramide B' (C24) [Golgi] SLIME rxn | mannosylinositol phosphorylceramide B' (C24) [Golgi] -> 1.07241 mannosylinositol phosphorylceramide backbone [Golgi] + 0.284483 C18:0 chain [cytoplasm] + 0.368644 C24:0 chain [cytoplasm] | several | - | - | -
mannosylinositol phosphorylceramide B' (C26) [Golgi] SLIME rxn | mannosylinositol phosphorylceramide B' (C26) [Golgi] -> 1.10046 mannosylinositol phosphorylceramide backbone [Golgi] + 0.284483 C18:0 chain [cytoplasm] + 0.396698 C26:0 chain [cytoplasm] | several | - | - | -
mannosylinositol phosphorylceramide C (C24) [Golgi] SLIME rxn | mannosylinositol phosphorylceramide C (C24) [Golgi] -> 1.08841 mannosylinositol phosphorylceramide backbone [Golgi] + 0.284483 C18:0 chain [cytoplasm] + 0.368644 C24:0 chain [cytoplasm] | several | - | - | -
mannosylinositol phosphorylceramide C (C26) [Golgi] SLIME rxn | mannosylinositol phosphorylceramide C (C26) [Golgi] -> 1.11646 mannosylinositol phosphorylceramide backbone [Golgi] + 0.284483 C18:0 chain [cytoplasm] + 0.396698 C26:0 chain [cytoplasm] | several | - | - | -
mannosylinositol phosphorylceramide A (C24) [Golgi] SLIME rxn | mannosylinositol phosphorylceramide A (C24) [Golgi] -> 1.05641 mannosylinositol phosphorylceramide backbone [Golgi] + 0.284483 C18:0 chain [cytoplasm] + 0.368644 C24:0 chain [cytoplasm] | several | - | - | -
mannosylinositol phosphorylceramide A (C26) [Golgi] SLIME rxn | mannosylinositol phosphorylceramide A (C26) [Golgi] -> 1.08446 mannosylinositol phosphorylceramide backbone [Golgi] + 0.284483 C18:0 chain [cytoplasm] + 0.396698 C26:0 chain [cytoplasm] | several | - | - | -
mannosylinositol phosphorylceramide B (C24) [Golgi] SLIME rxn | mannosylinositol phosphorylceramide B (C24) [Golgi] -> 1.07241 mannosylinositol phosphorylceramide backbone [Golgi] + 0.284483 C18:0 chain [cytoplasm] + 0.368644 C24:0 chain [cytoplasm] | several | - | - | -
mannosylinositol phosphorylceramide B (C26) [Golgi] SLIME rxn | mannosylinositol phosphorylceramide B (C26) [Golgi] -> 1.10046 mannosylinositol phosphorylceramide backbone [Golgi] + 0.284483 C18:0 chain [cytoplasm] + 0.396698 C26:0 chain [cytoplasm] | several | - | - | -
mannosylinositol phosphorylceramide D (C24) [Golgi] SLIME rxn | mannosylinositol phosphorylceramide D (C24) [Golgi] -> 1.1044 mannosylinositol phosphorylceramide backbone [Golgi] + 0.284483 C18:0 chain [cytoplasm] + 0.368644 C24:0 chain [cytoplasm] | several | - | - | -
mannosylinositol phosphorylceramide D (C26) [Golgi] SLIME rxn | mannosylinositol phosphorylceramide D (C26) [Golgi] -> 1.13246 mannosylinositol phosphorylceramide backbone [Golgi] + 0.284483 C18:0 chain [cytoplasm] + 0.396698 C26:0 chain [cytoplasm] | several | - | - | -
1-phosphatidyl-1D-myo-inositol (1-16:0, 2-16:1) [cytoplasm] SLIME rxn | 1-phosphatidyl-1D-myo-inositol (1-16:0, 2-16:1) -> 0.809028 1-phosphatidyl-1D-myo-inositol backbone + 0.256429 C16:0 chain + 0.254413 C16:1 chain | cytoplasm | - | - | -
lipid backbone pseudoreaction | 0.0069103 1-phosphatidyl-1D-myo-inositol backbone + 0.0265829 ergosterol + 0.0068058 ergosterol ester backbone + 0.0014801 fatty acid backbone + 0.0059508 phosphatidyl-L-serine backbone + 0.025783 phosphatidylcholine backbone + 0.0069293 phosphatidylethanolamine backbone + 0.0068571 triglyceride backbone -> lipid backbone | cytoplasm | - | - | -
1-phosphatidyl-1D-myo-inositol (1-16:1, 2-16:1) [cytoplasm] SLIME rxn | 1-phosphatidyl-1D-myo-inositol (1-16:1, 2-16:1) -> 0.807012 1-phosphatidyl-1D-myo-inositol backbone + 0.508826 C16:1 chain | cytoplasm | - | - | -
1-phosphatidyl-1D-myo-inositol (1-18:0, 2-16:1) [cytoplasm] SLIME rxn | 1-phosphatidyl-1D-myo-inositol (1-18:0, 2-16:1) -> 0.837082 1-phosphatidyl-1D-myo-inositol backbone + 0.254413 C16:1 chain + 0.284483 C18:0 chain | cytoplasm | - | - | -
1-phosphatidyl-1D-myo-inositol (1-18:1, 2-16:1) [cytoplasm] SLIME rxn | 1-phosphatidyl-1D-myo-inositol (1-18:1, 2-16:1) -> 0.835066 1-phosphatidyl-1D-myo-inositol backbone + 0.254413 C16:1 chain + 0.282467 C18:1 chain | cytoplasm | - | - | -
1-phosphatidyl-1D-myo-inositol (1-16:0, 2-18:1) [cytoplasm] SLIME rxn | 1-phosphatidyl-1D-myo-inositol (1-16:0, 2-18:1) -> 0.837082 1-phosphatidyl-1D-myo-inositol backbone + 0.256429 C16:0 chain + 0.282467 C18:1 chain | cytoplasm | - | - | -
1-phosphatidyl-1D-myo-inositol (1-16:1, 2-18:1) [cytoplasm] SLIME rxn | 1-phosphatidyl-1D-myo-inositol (1-16:1, 2-18:1) -> 0.835066 1-phosphatidyl-1D-myo-inositol backbone + 0.254413 C16:1 chain + 0.282467 C18:1 chain | cytoplasm | - | - | -
1-phosphatidyl-1D-myo-inositol (1-18:0, 2-18:1) [cytoplasm] SLIME rxn | 1-phosphatidyl-1D-myo-inositol (1-18:0, 2-18:1) -> 0.865136 1-phosphatidyl-1D-myo-inositol backbone + 0.284483 C18:0 chain + 0.282467 C18:1 chain | cytoplasm | - | - | -
1-phosphatidyl-1D-myo-inositol (1-18:1, 2-18:1) [cytoplasm] SLIME rxn | 1-phosphatidyl-1D-myo-inositol (1-18:1, 2-18:1) -> 0.86312 1-phosphatidyl-1D-myo-inositol backbone + 0.564934 C18:1 chain | cytoplasm | - | - | -
ergosteryl palmitoleate [endoplasmic reticulum membrane] SLIME rxn | ergosteryl palmitoleate [endoplasmic reticulum membrane] -> 0.633054 ergosterol ester backbone [endoplasmic reticulum membrane] + 0.254413 C16:1 chain [cytoplasm] | several | - | - | -
ergosteryl oleate [endoplasmic reticulum membrane] SLIME rxn | ergosteryl oleate [endoplasmic reticulum membrane] -> 0.661108 ergosterol ester backbone [endoplasmic reticulum membrane] + 0.282467 C18:1 chain [cytoplasm] | several | - | - | -
palmitate [cytoplasm] SLIME rxn | palmitate -> 0.255421 fatty acid backbone + 0.256429 C16:0 chain | cytoplasm | - | - | -
palmitoleate [cytoplasm] SLIME rxn | palmitoleate -> 0.253405 fatty acid backbone + 0.254413 C16:1 chain | cytoplasm | - | - | -
stearate [cytoplasm] SLIME rxn | stearate -> 0.283475 fatty acid backbone + 0.284483 C18:0 chain | cytoplasm | - | - | -
oleate [cytoplasm] SLIME rxn | oleate -> 0.281459 fatty acid backbone + 0.282467 C18:1 chain | cytoplasm | - | - | -
phosphatidyl-L-serine (1-16:0, 2-16:1) [endoplasmic reticulum membrane] SLIME rxn | phosphatidyl-L-serine (1-16:0, 2-16:1) [endoplasmic reticulum membrane] -> 0.733964 phosphatidyl-L-serine backbone [endoplasmic reticulum membrane] + 0.256429 C16:0 chain [cytoplasm] + 0.254413 C16:1 chain [cytoplasm] | several | - | - | -
phosphatidyl-L-serine (1-16:1, 2-16:1) [endoplasmic reticulum membrane] SLIME rxn | phosphatidyl-L-serine (1-16:1, 2-16:1) [endoplasmic reticulum membrane] -> 0.731948 phosphatidyl-L-serine backbone [endoplasmic reticulum membrane] + 0.508826 C16:1 chain [cytoplasm] | several | - | - | -
phosphatidyl-L-serine (1-18:0, 2-16:1) [endoplasmic reticulum membrane] SLIME rxn | phosphatidyl-L-serine (1-18:0, 2-16:1) [endoplasmic reticulum membrane] -> 0.762018 phosphatidyl-L-serine backbone [endoplasmic reticulum membrane] + 0.254413 C16:1 chain [cytoplasm] + 0.284483 C18:0 chain [cytoplasm] | several | - | - | -
phosphatidyl-L-serine (1-18:1, 2-16:1) [endoplasmic reticulum membrane] SLIME rxn | phosphatidyl-L-serine (1-18:1, 2-16:1) [endoplasmic reticulum membrane] -> 0.760002 phosphatidyl-L-serine backbone [endoplasmic reticulum membrane] + 0.254413 C16:1 chain [cytoplasm] + 0.282467 C18:1 chain [cytoplasm] | several | - | - | -
phosphatidyl-L-serine (1-16:0, 2-18:1) [endoplasmic reticulum membrane] SLIME rxn | phosphatidyl-L-serine (1-16:0, 2-18:1) [endoplasmic reticulum membrane] -> 0.762018 phosphatidyl-L-serine backbone [endoplasmic reticulum membrane] + 0.256429 C16:0 chain [cytoplasm] + 0.282467 C18:1 chain [cytoplasm] | several | - | - | -
phosphatidyl-L-serine (1-16:1, 2-18:1) [endoplasmic reticulum membrane] SLIME rxn | phosphatidyl-L-serine (1-16:1, 2-18:1) [endoplasmic reticulum membrane] -> 0.760002 phosphatidyl-L-serine backbone [endoplasmic reticulum membrane] + 0.254413 C16:1 chain [cytoplasm] + 0.282467 C18:1 chain [cytoplasm] | several | - | - | -
phosphatidyl-L-serine (1-18:0, 2-18:1) [endoplasmic reticulum membrane] SLIME rxn | phosphatidyl-L-serine (1-18:0, 2-18:1) [endoplasmic reticulum membrane] -> 0.790072 phosphatidyl-L-serine backbone [endoplasmic reticulum membrane] + 0.284483 C18:0 chain [cytoplasm] + 0.282467 C18:1 chain [cytoplasm] | several | - | - | -
phosphatidyl-L-serine (1-18:1, 2-18:1) [endoplasmic reticulum membrane] SLIME rxn | phosphatidyl-L-serine (1-18:1, 2-18:1) [endoplasmic reticulum membrane] -> 0.788056 phosphatidyl-L-serine backbone [endoplasmic reticulum membrane] + 0.564934 C18:1 chain [cytoplasm] | several | - | - | -
phosphatidylcholine (1-16:0, 2-16:1) [endoplasmic reticulum membrane] SLIME rxn | phosphatidylcholine (1-16:0, 2-16:1) [endoplasmic reticulum membrane] -> 0.732035 phosphatidylcholine backbone [endoplasmic reticulum membrane] + 0.256429 C16:0 chain [cytoplasm] + 0.254413 C16:1 chain [cytoplasm] | several | - | - | -
phosphatidylcholine (1-16:1, 2-16:1) [endoplasmic reticulum membrane] SLIME rxn | phosphatidylcholine (1-16:1, 2-16:1) [endoplasmic reticulum membrane] -> 0.730019 phosphatidylcholine backbone [endoplasmic reticulum membrane] + 0.508826 C16:1 chain [cytoplasm] | several | - | - | -
phosphatidylcholine (1-18:0, 2-16:1) [endoplasmic reticulum membrane] SLIME rxn | phosphatidylcholine (1-18:0, 2-16:1) [endoplasmic reticulum membrane] -> 0.744089 phosphatidylcholine backbone [endoplasmic reticulum membrane] + 0.254413 C16:1 chain [cytoplasm] + 0.284483 C18:0 chain [cytoplasm] | several | - | - | -
phosphatidylcholine (1-18:1, 2-16:1) [endoplasmic reticulum membrane] SLIME rxn | phosphatidylcholine (1-18:1, 2-16:1) [endoplasmic reticulum membrane] -> 0.742074 phosphatidylcholine backbone [endoplasmic reticulum membrane] + 0.254413 C16:1 chain [cytoplasm] + 0.282467 C18:1 chain [cytoplasm] | several | - | - | -
phosphatidylcholine (1-16:0, 2-18:1) [endoplasmic reticulum membrane] SLIME rxn | phosphatidylcholine (1-16:0, 2-18:1) [endoplasmic reticulum membrane] -> 0.760089 phosphatidylcholine backbone [endoplasmic reticulum membrane] + 0.256429 C16:0 chain [cytoplasm] + 0.282467 C18:1 chain [cytoplasm] | several | - | - | -
phosphatidylcholine (1-16:1, 2-18:1) [endoplasmic reticulum membrane] SLIME rxn | phosphatidylcholine (1-16:1, 2-18:1) [endoplasmic reticulum membrane] -> 0.758073 phosphatidylcholine backbone [endoplasmic reticulum membrane] + 0.254413 C16:1 chain [cytoplasm] + 0.282467 C18:1 chain [cytoplasm] | several | - | - | -
phosphatidylcholine (1-18:0, 2-18:1) [endoplasmic reticulum membrane] SLIME rxn | phosphatidylcholine (1-18:0, 2-18:1) [endoplasmic reticulum membrane] -> 0.772143 phosphatidylcholine backbone [endoplasmic reticulum membrane] + 0.284483 C18:0 chain [cytoplasm] + 0.282467 C18:1 chain [cytoplasm] | several | - | - | -
phosphatidylcholine (1-18:1, 2-18:1) [endoplasmic reticulum membrane] SLIME rxn | phosphatidylcholine (1-18:1, 2-18:1) [endoplasmic reticulum membrane] -> 0.770127 phosphatidylcholine backbone [endoplasmic reticulum membrane] + 0.564934 C18:1 chain [cytoplasm] | several | - | - | -
phosphatidylethanolamine (1-16:0, 2-16:1) [endoplasmic reticulum membrane] SLIME rxn | phosphatidylethanolamine (1-16:0, 2-16:1) [endoplasmic reticulum membrane] -> 0.689954 phosphatidylethanolamine backbone [endoplasmic reticulum membrane] + 0.256429 C16:0 chain [cytoplasm] + 0.254413 C16:1 chain [cytoplasm] | several | - | - | -
phosphatidylethanolamine (1-16:1, 2-16:1) [endoplasmic reticulum membrane] SLIME rxn | phosphatidylethanolamine (1-16:1, 2-16:1) [endoplasmic reticulum membrane] -> 0.687939 phosphatidylethanolamine backbone [endoplasmic reticulum membrane] + 0.508826 C16:1 chain [cytoplasm] | several | - | - | -
phosphatidylethanolamine (1-18:0, 2-16:1) [endoplasmic reticulum membrane] SLIME rxn | phosphatidylethanolamine (1-18:0, 2-16:1) [endoplasmic reticulum membrane] -> 0.718008 phosphatidylethanolamine backbone [endoplasmic reticulum membrane] + 0.254413 C16:1 chain [cytoplasm] + 0.284483 C18:0 chain [cytoplasm] | several | - | - | -
phosphatidylethanolamine (1-18:1, 2-16:1) [endoplasmic reticulum membrane] SLIME rxn | phosphatidylethanolamine (1-18:1, 2-16:1) [endoplasmic reticulum membrane] -> 0.715992 phosphatidylethanolamine backbone [endoplasmic reticulum membrane] + 0.254413 C16:1 chain [cytoplasm] + 0.282467 C18:1 chain [cytoplasm] | several | - | - | -
phosphatidylethanolamine (1-16:0, 2-18:1) [endoplasmic reticulum membrane] SLIME rxn | phosphatidylethanolamine (1-16:0, 2-18:1) [endoplasmic reticulum membrane] -> 0.718008 phosphatidylethanolamine backbone [endoplasmic reticulum membrane] + 0.256429 C16:0 chain [cytoplasm] + 0.282467 C18:1 chain [cytoplasm] | several | - | - | -
phosphatidylethanolamine (1-16:1, 2-18:1) [endoplasmic reticulum membrane] SLIME rxn | phosphatidylethanolamine (1-16:1, 2-18:1) [endoplasmic reticulum membrane] -> 0.715992 phosphatidylethanolamine backbone [endoplasmic reticulum membrane] + 0.254413 C16:1 chain [cytoplasm] + 0.282467 C18:1 chain [cytoplasm] | several | - | - | -
phosphatidylethanolamine (1-18:0, 2-18:1) [endoplasmic reticulum membrane] SLIME rxn | phosphatidylethanolamine (1-18:0, 2-18:1) [endoplasmic reticulum membrane] -> 0.746062 phosphatidylethanolamine backbone [endoplasmic reticulum membrane] + 0.284483 C18:0 chain [cytoplasm] + 0.282467 C18:1 chain [cytoplasm] | several | - | - | -
phosphatidylethanolamine (1-18:1, 2-18:1) [endoplasmic reticulum membrane] SLIME rxn | phosphatidylethanolamine (1-18:1, 2-18:1) [endoplasmic reticulum membrane] -> 0.744046 phosphatidylethanolamine backbone [endoplasmic reticulum membrane] + 0.564934 C18:1 chain [cytoplasm] | several | - | - | -
triglyceride (1-16:0, 2-16:1, 3-16:0) [endoplasmic reticulum membrane] SLIME rxn | triglyceride (1-16:0, 2-16:1, 3-16:0) [endoplasmic reticulum membrane] -> 0.80532 triglyceride backbone [endoplasmic reticulum membrane] + 0.512858 C16:0 chain [cytoplasm] + 0.254413 C16:1 chain [cytoplasm] | several | - | - | -
triglyceride (1-16:0, 2-18:1, 3-16:0) [endoplasmic reticulum membrane] SLIME rxn | triglyceride (1-16:0, 2-18:1, 3-16:0) [endoplasmic reticulum membrane] -> 0.833373 triglyceride backbone [endoplasmic reticulum membrane] + 0.512858 C16:0 chain [cytoplasm] + 0.282467 C18:1 chain [cytoplasm] | several | - | - | -
triglyceride (1-16:1, 2-16:1, 3-16:0) [endoplasmic reticulum membrane] SLIME rxn | triglyceride (1-16:1, 2-16:1, 3-16:0) [endoplasmic reticulum membrane] -> 0.803304 triglyceride backbone [endoplasmic reticulum membrane] + 0.256429 C16:0 chain [cytoplasm] + 0.508826 C16:1 chain [cytoplasm] | several | - | - | -
triglyceride (1-16:1, 2-18:1, 3-16:0) [endoplasmic reticulum membrane] SLIME rxn | triglyceride (1-16:1, 2-18:1, 3-16:0) [endoplasmic reticulum membrane] -> 0.831358 triglyceride backbone [endoplasmic reticulum membrane] + 0.256429 C16:0 chain [cytoplasm] + 0.254413 C16:1 chain [cytoplasm] + 0.282467 C18:1 chain [cytoplasm] | several | - | - | -
triglyceride (1-18:0, 2-16:1, 3-16:0) [endoplasmic reticulum membrane] SLIME rxn | triglyceride (1-18:0, 2-16:1, 3-16:0) [endoplasmic reticulum membrane] -> 0.833373 triglyceride backbone [endoplasmic reticulum membrane] + 0.256429 C16:0 chain [cytoplasm] + 0.254413 C16:1 chain [cytoplasm] + 0.284483 C18:0 chain [cytoplasm] | several | - | - | -
triglyceride (1-18:0, 2-18:1, 3-16:0) [endoplasmic reticulum membrane] SLIME rxn | triglyceride (1-18:0, 2-18:1, 3-16:0) [endoplasmic reticulum membrane] -> 0.861427 triglyceride backbone [endoplasmic reticulum membrane] + 0.256429 C16:0 chain [cytoplasm] + 0.284483 C18:0 chain [cytoplasm] + 0.282467 C18:1 chain [cytoplasm] | several | - | - | -
triglyceride (1-18:1, 2-16:1, 3-16:0) [endoplasmic reticulum membrane] SLIME rxn | triglyceride (1-18:1, 2-16:1, 3-16:0) [endoplasmic reticulum membrane] -> 0.831358 triglyceride backbone [endoplasmic reticulum membrane] + 0.256429 C16:0 chain [cytoplasm] + 0.254413 C16:1 chain [cytoplasm] + 0.282467 C18:1 chain [cytoplasm] | several | - | - | -
triglyceride (1-18:1, 2-18:1, 3-16:0) [endoplasmic reticulum membrane] SLIME rxn | triglyceride (1-18:1, 2-18:1, 3-16:0) [endoplasmic reticulum membrane] -> 0.859411 triglyceride backbone [endoplasmic reticulum membrane] + 0.256429 C16:0 chain [cytoplasm] + 0.564934 C18:1 chain [cytoplasm] | several | - | - | -
triglyceride (1-16:0, 2-16:1, 3-16:1) [endoplasmic reticulum membrane] SLIME rxn | triglyceride (1-16:0, 2-16:1, 3-16:1) [endoplasmic reticulum membrane] -> 0.803304 triglyceride backbone [endoplasmic reticulum membrane] + 0.256429 C16:0 chain [cytoplasm] + 0.508826 C16:1 chain [cytoplasm] | several | - | - | -
triglyceride (1-16:0, 2-18:1, 3-16:1) [endoplasmic reticulum membrane] SLIME rxn | triglyceride (1-16:0, 2-18:1, 3-16:1) [endoplasmic reticulum membrane] -> 0.831358 triglyceride backbone [endoplasmic reticulum membrane] + 0.256429 C16:0 chain [cytoplasm] + 0.254413 C16:1 chain [cytoplasm] + 0.282467 C18:1 chain [cytoplasm] | several | - | - | -
triglyceride (1-16:1, 2-16:1, 3-16:1) [endoplasmic reticulum membrane] SLIME rxn | triglyceride (1-16:1, 2-16:1, 3-16:1) [endoplasmic reticulum membrane] -> 0.801288 triglyceride backbone [endoplasmic reticulum membrane] + 0.763239 C16:1 chain [cytoplasm] | several | - | - | -
triglyceride (1-16:1, 2-18:1, 3-16:1) [endoplasmic reticulum membrane] SLIME rxn | triglyceride (1-16:1, 2-18:1, 3-16:1) [endoplasmic reticulum membrane] -> 0.829342 triglyceride backbone [endoplasmic reticulum membrane] + 0.508826 C16:1 chain [cytoplasm] + 0.282467 C18:1 chain [cytoplasm] | several | - | - | -
triglyceride (1-18:0, 2-16:1, 3-16:1) [endoplasmic reticulum membrane] SLIME rxn | triglyceride (1-18:0, 2-16:1, 3-16:1) [endoplasmic reticulum membrane] -> 0.831358 triglyceride backbone [endoplasmic reticulum membrane] + 0.508826 C16:1 chain [cytoplasm] + 0.284483 C18:0 chain [cytoplasm] | several | - | - | -
triglyceride (1-18:0, 2-18:1, 3-16:1) [endoplasmic reticulum membrane] SLIME rxn | triglyceride (1-18:0, 2-18:1, 3-16:1) [endoplasmic reticulum membrane] -> 0.859411 triglyceride backbone [endoplasmic reticulum membrane] + 0.254413 C16:1 chain [cytoplasm] + 0.284483 C18:0 chain [cytoplasm] + 0.282467 C18:1 chain [cytoplasm] | several | - | - | -
triglyceride (1-18:1, 2-16:1, 3-16:1) [endoplasmic reticulum membrane] SLIME rxn | triglyceride (1-18:1, 2-16:1, 3-16:1) [endoplasmic reticulum membrane] -> 0.829342 triglyceride backbone [endoplasmic reticulum membrane] + 0.508826 C16:1 chain [cytoplasm] + 0.282467 C18:1 chain [cytoplasm] | several | - | - | -
triglyceride (1-18:1, 2-18:1, 3-16:1) [endoplasmic reticulum membrane] SLIME rxn | triglyceride (1-18:1, 2-18:1, 3-16:1) [endoplasmic reticulum membrane] -> 0.857395 triglyceride backbone [endoplasmic reticulum membrane] + 0.254413 C16:1 chain [cytoplasm] + 0.564934 C18:1 chain [cytoplasm] | several | - | - | -
triglyceride (1-16:0, 2-16:1, 3-18:0) [endoplasmic reticulum membrane] SLIME rxn | triglyceride (1-16:0, 2-16:1, 3-18:0) [endoplasmic reticulum membrane] -> 0.833373 triglyceride backbone [endoplasmic reticulum membrane] + 0.256429 C16:0 chain [cytoplasm] + 0.254413 C16:1 chain [cytoplasm] + 0.284483 C18:0 chain [cytoplasm] | several | - | - | -
triglyceride (1-16:0, 2-18:1, 3-18:0) [endoplasmic reticulum membrane] SLIME rxn | triglyceride (1-16:0, 2-18:1, 3-18:0) [endoplasmic reticulum membrane] -> 0.861427 triglyceride backbone [endoplasmic reticulum membrane] + 0.256429 C16:0 chain [cytoplasm] + 0.284483 C18:0 chain [cytoplasm] + 0.282467 C18:1 chain [cytoplasm] | several | - | - | -
triglyceride (1-16:1, 2-16:1, 3-18:0) [endoplasmic reticulum membrane] SLIME rxn | triglyceride (1-16:1, 2-16:1, 3-18:0) [endoplasmic reticulum membrane] -> 0.831358 triglyceride backbone [endoplasmic reticulum membrane] + 0.508826 C16:1 chain [cytoplasm] + 0.284483 C18:0 chain [cytoplasm] | several | - | - | -
triglyceride (1-16:1, 2-18:1, 3-18:0) [endoplasmic reticulum membrane] SLIME rxn | triglyceride (1-16:1, 2-18:1, 3-18:0) [endoplasmic reticulum membrane] -> 0.859411 triglyceride backbone [endoplasmic reticulum membrane] + 0.254413 C16:1 chain [cytoplasm] + 0.284483 C18:0 chain [cytoplasm] + 0.282467 C18:1 chain [cytoplasm] | several | - | - | -
triglyceride (1-18:0, 2-16:1, 3-18:0) [endoplasmic reticulum membrane] SLIME rxn | triglyceride (1-18:0, 2-16:1, 3-18:0) [endoplasmic reticulum membrane] -> 0.861427 triglyceride backbone [endoplasmic reticulum membrane] + 0.254413 C16:1 chain [cytoplasm] + 0.568965 C18:0 chain [cytoplasm] | several | - | - | -
triglyceride (1-18:0, 2-18:1, 3-18:0) [endoplasmic reticulum membrane] SLIME rxn | triglyceride (1-18:0, 2-18:1, 3-18:0) [endoplasmic reticulum membrane] -> 0.889481 triglyceride backbone [endoplasmic reticulum membrane] + 0.568965 C18:0 chain [cytoplasm] + 0.282467 C18:1 chain [cytoplasm] | several | - | - | -
triglyceride (1-18:1, 2-16:1, 3-18:0) [endoplasmic reticulum membrane] SLIME rxn | triglyceride (1-18:1, 2-16:1, 3-18:0) [endoplasmic reticulum membrane] -> 0.859411 triglyceride backbone [endoplasmic reticulum membrane] + 0.254413 C16:1 chain [cytoplasm] + 0.284483 C18:0 chain [cytoplasm] + 0.282467 C18:1 chain [cytoplasm] | several | - | - | -
triglyceride (1-18:1, 2-18:1, 3-18:0) [endoplasmic reticulum membrane] SLIME rxn | triglyceride (1-18:1, 2-18:1, 3-18:0) [endoplasmic reticulum membrane] -> 0.887465 triglyceride backbone [endoplasmic reticulum membrane] + 0.284483 C18:0 chain [cytoplasm] + 0.564934 C18:1 chain [cytoplasm] | several | - | - | -
triglyceride (1-16:0, 2-16:1, 3-18:1) [endoplasmic reticulum membrane] SLIME rxn | triglyceride (1-16:0, 2-16:1, 3-18:1) [endoplasmic reticulum membrane] -> 0.831358 triglyceride backbone [endoplasmic reticulum membrane] + 0.256429 C16:0 chain [cytoplasm] + 0.254413 C16:1 chain [cytoplasm] + 0.282467 C18:1 chain [cytoplasm] | several | - | - | -
triglyceride (1-16:0, 2-18:1, 3-18:1) [endoplasmic reticulum membrane] SLIME rxn | triglyceride (1-16:0, 2-18:1, 3-18:1) [endoplasmic reticulum membrane] -> 0.859411 triglyceride backbone [endoplasmic reticulum membrane] + 0.256429 C16:0 chain [cytoplasm] + 0.564934 C18:1 chain [cytoplasm] | several | - | - | -

Subsystem: SLIME reaction